# Cardiolipin Biosynthesis CL(16:0/18:2(9Z,12Z)/18:0/18:4(6Z,9Z,12Z,15Z)) (SMP0206535)

Organism: Homo sapiens
Category: Metabolite Pathway / Metabolic

## Reactions among these elements
1. Dihydroxyacetone phosphate + NADH => Glycerol 3-phosphate + NAD; catalyst: Glycerol-3-phosphate dehydrogenase [NAD(+)], cytoplasmic (GPD1)
2. LysoPA(16:0/0:0) + Linoleoyl-CoA => PA(16:0/18:2(9Z,12Z)) + Coenzyme A; catalyst: 1-Acyl-sn-glycerol-3-phosphate acyltransferase epsilon (AGPAT5)
3. Cytidine triphosphate + PA(16:0/18:2(9Z,12Z)) => Pyrophosphate + CDP-DG(16:0/18:2(9Z,12Z)); catalyst: Phosphatidate cytidylyltransferase 2 (CDS2)
4. CDP-DG(16:0/18:2(9Z,12Z)) + Glycerol 3-phosphate => PGP(16:0/18:2(9Z,12Z)) + Cytidine monophosphate; catalyst: CDP-diacylglycerol--glycerol-3-phosphate 3-phosphatidyltransferase, mitochondrial (PGS1)

## Proteins
Glycerol-3-phosphate dehydrogenase [NAD(+)], cytoplasmic (GPD1, P21695); 1-Acyl-sn-glycerol-3-phosphate acyltransferase epsilon (AGPAT5, Q9NUQ2); Phosphatidate cytidylyltransferase 2 (CDS2, O95674); CDP-diacylglycerol--glycerol-3-phosphate 3-phosphatidyltransferase, mitochondrial (PGS1, Q32NB8); Phosphatidylglycerophosphatase and protein-tyrosine phosphatase 1 (PTPMT1, Q8WUK0); Cardiolipin synthase (CRLS1, Q9UJA2); Glycerol-3-phosphate acyltransferase

## Genes in the diagram
GPAM

## Metabolites
CDP-DG(16:0/18:2(9Z,12Z)); Coenzyme A; Cytidine monophosphate; Cytidine triphosphate; Dihydroxyacetone phosphate; Glycerol 3-phosphate; Hydrogen Ion; Linoleoyl-CoA; LysoPA(16:0/0:0); NAD; NADH; PA(16:0/18:2(9Z,12Z)); PG(16:0/16:0); PGP(16:0/18:2(9Z,12Z)); Phosphate; Pyrophosphate; Water

## Description
Cardiolipin (CL) is an important component of the inner mitochondrial membrane where it constitutes about 20% of the total lipid composition. It is essential for the optimal function of numerous enzymes that are involved in mitochondrial energy metabolism (Wikipedia). Cardiolipin biosynthesis occurs mainly in the mitochondria, but there also exists an alternative synthesis route for CDP-diacylglycerol that takes place in the endoplasmic reticulum. This second route may supplement this pathway. All membrane-localized enzymes are coloured dark green in the image. First, dihydroxyacetone phosphate (or glycerone phosphate) from glycolysis is used by the cytosolic enzyme glycerol-3-phosphate dehydrogenase [NAD(+)] to synthesize sn-glycerol 3-phosphate. Second, the mitochondrial outer membrane enzyme glycerol-3-phosphate acyltransferase esterifies an acyl-group to the sn-1 position of sn-glycerol 3-phosphate to form 1-acyl-sn-glycerol 3-phosphate (lysophosphatidic acid or LPA). Third, the enzyme 1-acyl-sn-glycerol-3-phosphate acyltransferase converts LPA into phosphatidic acid (PA or 1,2-diacyl-sn-glycerol 3-phosphate) by esterifying an acyl-group to the sn-2 position of the glycerol backbone. PA is then transferred to the inner mitochondrial membrane to continue cardiolipin synthesis. Fourth, magnesium-dependent phosphatidate cytidylyltransferase catalyzes the conversion of PA into CDP-diacylglycerol. Fifth, CDP-diacylglycerol--glycerol-3-phosphate 3-phosphatidyltransferase synthesizes phosphatidylglycerophosphate (PGP). Sixth, phosphatidylglycerophosphatase and protein-tyrosine phosphatase dephosphorylates PGP to form phosphatidylglycerol (PG). Last, cardiolipin synthase catalyzes the synthesis of cardiolipin by transferring a phosphatidyl group from a second CDP-diacylglycerol to PG. It requires a divalent metal cation cofactor.

## References
PMID 16678169, PMID 21173190, PMID 22409430, PMID 16460752, PMID 24549054, PMID 7772607, PMID 14702039, PMID 17974005